Transport in [Eubacterium] sp. CAG:603 & sp.  2789STDY5608818 (metagenomic species pangenome msp_0493)
Subsystem of Gut microbiome atlas model msp_0493, a genome-scale metabolic model of [Eubacterium] sp. CAG:603 & sp.  2789STDY5608818 (metagenomic species pangenome msp_0493). It holds 160 reactions.
The model file names no subsystems; reactions are grouped by the subsystem or pathway that their identifiers have in BiGG, VMH, KEGG or MetaCyc, so a group may be only a fragment of its pathway.

- Cl- [boundary] <-> Cl- [cytosol]. t_Cl, no gene assigned.
- Sulfate [boundary] <-> Sulfate [cytosol]. t_Sulfate, no gene assigned.
- Cu2+ [boundary] <-> Cu2+ [cytosol]. t_Cu2+, no gene assigned.
- Mg [boundary] <-> Mg [cytosol]. t_Mg, no gene assigned.
- Ca2+ [boundary] <-> Ca2+ [cytosol]. t_Ca2+, no gene assigned.
- NH3 [boundary] <-> NH3 [cytosol]. t_NH3, no gene assigned.
- H2O [boundary] <-> H2O [cytosol]. t_H2O, no gene assigned.
- Biomass [boundary] <-> Biomass [cytosol]. t_Biomass, no gene assigned.
- Butyrate [boundary] <-> Butyrate [cytosol]. t_Butyrate, no gene assigned.
- D-Lactate [boundary] <-> D-Lactate [cytosol]. t_D-Lactate, no gene assigned.
- Ethanol [boundary] <-> Ethanol [cytosol]. t_Ethanol, no gene assigned.
- Formate [boundary] <-> Formate [cytosol]. t_Formate, no gene assigned.
- H2 [boundary] <-> H2 [cytosol]. t_H2, no gene assigned.
- L-Lactate [boundary] <-> L-Lactate [cytosol]. t_L-Lactate, no gene assigned.
- Nitrite [boundary] <-> Nitrite [cytosol]. t_Nitrite, no gene assigned.
- Phosphate [boundary] <-> Phosphate [cytosol]. t_Phosphate, no gene assigned.
- Propionate [boundary] <-> Propionate [cytosol]. t_Propionate, no gene assigned.
- O2 [boundary] <-> O2 [cytosol]. t_O2, no gene assigned.
- D-Glucose [boundary] <-> D-Glucose [cytosol]. t_D-Glucose, no gene assigned.
- CO2 [boundary] <-> CO2 [cytosol]. t_CO2, no gene assigned.
- Acetate [boundary] <-> Acetate [cytosol]. t_Acetate, no gene assigned.
- Succinate [boundary] <-> Succinate [cytosol]. t_Succinate, no gene assigned.
- H2S [boundary] <-> H2S [cytosol]. t_H2S, no gene assigned.
- Fe2+ [boundary] <-> Fe2+ [cytosol]. t_Fe2, no gene assigned.
- fe3 [boundary] <-> fe3 [cytosol]. t_fe3, no gene assigned.
- Acetaldehyde [boundary] <-> Acetaldehyde [cytosol]. t_Acetaldehyde, no gene assigned.
- Adenosine [boundary] <-> Adenosine [cytosol]. t_Adenosine, no gene assigned.
- AMP [boundary] <-> AMP [cytosol]. t_AMP, no gene assigned.
- Amylotriose [boundary] <-> Amylotriose [cytosol]. t_Amylotriose, no gene assigned.
- BIOT [boundary] <-> BIOT [cytosol]. t_BIOT, no gene assigned.
- Choline [boundary] <-> Choline [cytosol]. t_Choline, no gene assigned.
- Cytidine [boundary] <-> Cytidine [cytosol]. t_Cytidine, no gene assigned.
- Cytosine [boundary] <-> Cytosine [cytosol]. t_Cytosine, no gene assigned.
- D-Alanine [boundary] <-> D-Alanine [cytosol]. t_DAlanine, no gene assigned.
- Deoxyadenosine [boundary] <-> Deoxyadenosine [cytosol]. t_Deoxyadenosine, no gene assigned.
- Deoxycytidine [boundary] <-> Deoxycytidine [cytosol]. t_Deoxycytidine, no gene assigned.
- Deoxyguanosine [boundary] <-> Deoxyguanosine [cytosol]. t_Deoxyguanosine, no gene assigned.
- Deoxyinosine [boundary] <-> Deoxyinosine [cytosol]. t_Deoxyinosine, no gene assigned.
- Deoxyuridine [boundary] <-> Deoxyuridine [cytosol]. t_Deoxyuridine, no gene assigned.
- D-Ribose [boundary] <-> D-Ribose [cytosol]. t_DRibose, no gene assigned.
- D-Serine [boundary] <-> D-Serine [cytosol]. t_DSerine, no gene assigned.
- GLUM [boundary] <-> GLUM [cytosol]. t_GLUM, no gene assigned.
- Glycerol [boundary] <-> Glycerol [cytosol]. t_Glycerol, no gene assigned.
- GSH [boundary] <-> GSH [cytosol]. t_GSH, no gene assigned.
- Guanine [boundary] <-> Guanine [cytosol]. t_Guanine, no gene assigned.
- H2S2O3 [boundary] <-> H2S2O3 [cytosol]. t_H2S2O3, no gene assigned.
- Heme [boundary] <-> Heme [cytosol]. t_Heme, no gene assigned.
- Homocysteine [boundary] <-> Homocysteine [cytosol]. t_Homocysteine, no gene assigned.
- HYXN [boundary] <-> HYXN [cytosol]. t_HYXN, no gene assigned.
- Inosine [boundary] <-> Inosine [cytosol]. t_Inosine, no gene assigned.
- LACT [boundary] <-> LACT [cytosol]. t_LACT, no gene assigned.
- L-Alanine [boundary] <-> L-Alanine [cytosol]. t_LAlanine, no gene assigned.
- L-Arabinose [boundary] <-> L-Arabinose [cytosol]. t_LArabinose, no gene assigned.
- L-Arginine [boundary] <-> L-Arginine [cytosol]. t_LArginine, no gene assigned.
- L-Asparagine [boundary] <-> L-Asparagine [cytosol]. t_LAsparagine, no gene assigned.
- L-Aspartate [boundary] <-> L-Aspartate [cytosol]. t_LAspartate, no gene assigned.
- L-Cysteine [boundary] <-> L-Cysteine [cytosol]. t_LCysteine, no gene assigned.
- L-Glutamate [boundary] <-> L-Glutamate [cytosol]. t_LGlutamate, no gene assigned.
- L-Glutamine [boundary] <-> L-Glutamine [cytosol]. t_LGlutamine, no gene assigned.
- L-Histidine [boundary] <-> L-Histidine [cytosol]. t_LHistidine, no gene assigned.
- L-Inositol [boundary] <-> L-Inositol [cytosol]. t_LInositol, no gene assigned.
- L-Isoleucine [boundary] <-> L-Isoleucine [cytosol]. t_LIsoleucine, no gene assigned.
- L-Leucine [boundary] <-> L-Leucine [cytosol]. t_LLeucine, no gene assigned.
- L-Lysine [boundary] <-> L-Lysine [cytosol]. t_LLysine, no gene assigned.
- L-Methionine [boundary] <-> L-Methionine [cytosol]. t_LMethionine, no gene assigned.
- L-Phenylalanine [boundary] <-> L-Phenylalanine [cytosol]. t_LPhenylalanine, no gene assigned.
- L-Threonine [boundary] <-> L-Threonine [cytosol]. t_LThreonine, no gene assigned.
- L-Tryptophan [boundary] <-> L-Tryptophan [cytosol]. t_LTryptophan, no gene assigned.
- L-Tyrosine [boundary] <-> L-Tyrosine [cytosol]. t_LTyrosine, no gene assigned.
- L-Valine [boundary] <-> L-Valine [cytosol]. t_LValine, no gene assigned.
- Maltose [boundary] <-> Maltose [cytosol]. t_Maltose, no gene assigned.
- Niacin [boundary] <-> Niacin [cytosol]. t_Niacin, no gene assigned.
- Ornithine [boundary] <-> Ornithine [cytosol]. t_Ornithine, no gene assigned.
- PPi [boundary] <-> PPi [cytosol]. t_PPi, no gene assigned.
- Pyridoxol [boundary] <-> Pyridoxol [cytosol]. t_Pyridoxol, no gene assigned.
- XAN [boundary] <-> XAN [cytosol]. t_XAN, no gene assigned.
- 1,3-Propanediol [boundary] <-> 1,3-Propanediol [cytosol]. t_1,3Propanediol, no gene assigned.
- 5'-Deoxyadenosine [boundary] <-> 5'-Deoxyadenosine [cytosol]. t_5Deoxyadenosine, no gene assigned.
- Acetoacetate [boundary] <-> Acetoacetate [cytosol]. t_Acetoacetate, no gene assigned.
- BET [boundary] <-> BET [cytosol]. t_BET, no gene assigned.
- Calomide [boundary] <-> Calomide [cytosol]. t_Calomide, no gene assigned.
- Carnosine [boundary] <-> Carnosine [cytosol]. t_Carnosine, no gene assigned.
- Cbl [boundary] <-> Cbl [cytosol]. t_Cbl, no gene assigned.
- Citrate [boundary] <-> Citrate [cytosol]. t_Citrate, no gene assigned.
- Cys-Gly [boundary] <-> Cys-Gly [cytosol]. t_CysGly, no gene assigned.
- Dulcose [boundary] <-> Dulcose [cytosol]. t_Dulcose, no gene assigned.
- Glycine [boundary] <-> Glycine [cytosol]. t_Glycine, no gene assigned.
- Glycolaldehyde [boundary] <-> Glycolaldehyde [cytosol]. t_Glycolaldehyde, no gene assigned.
- L-Proline [boundary] <-> L-Proline [cytosol]. t_LProline, no gene assigned.
- Maltohexaose [boundary] <-> Maltohexaose [cytosol]. t_Maltohexaose, no gene assigned.
- Methanol [boundary] <-> Methanol [cytosol]. t_Methanol, no gene assigned.
- N-Acetyl-D-glucosamine [boundary] <-> N-Acetyl-D-glucosamine [cytosol]. t_NAcetylDglucosamine, no gene assigned.
- PM [boundary] <-> PM [cytosol]. t_PM, no gene assigned.
- Putrescine [boundary] <-> Putrescine [cytosol]. t_Putrescine, no gene assigned.
- Pyridoxal [boundary] <-> Pyridoxal [cytosol]. t_Pyridoxal, no gene assigned.
- Riboflavin [boundary] <-> Riboflavin [cytosol]. t_Riboflavin, no gene assigned.
- Sorbitol [boundary] <-> Sorbitol [cytosol]. t_Sorbitol, no gene assigned.
- Spermidine [boundary] <-> Spermidine [cytosol]. t_Spermidine, no gene assigned.
- Sucrose [boundary] <-> Sucrose [cytosol]. t_Sucrose, no gene assigned.
- Taurine [boundary] <-> Taurine [cytosol]. t_Taurine, no gene assigned.
- Thiamin [boundary] <-> Thiamin [cytosol]. t_Thiamin, no gene assigned.
- Thymidine [boundary] <-> Thymidine [cytosol]. t_Thymidine, no gene assigned.
- Uracil [boundary] <-> Uracil [cytosol]. t_Uracil, no gene assigned.
- Uridine [boundary] <-> Uridine [cytosol]. t_Uridine, no gene assigned.
- Mn2+ [boundary] <-> Mn2+ [cytosol]. t_Mn2+, no gene assigned.
- Fumarate [boundary] <-> Fumarate [cytosol]. t_Fumarate, no gene assigned.
- Adenine [boundary] <-> Adenine [cytosol]. t_Adenine, no gene assigned.
- Nicotinamide [boundary] <-> Nicotinamide [cytosol]. t_Nicotinamide, no gene assigned.
- 4-Hydroxybenzoate [boundary] <-> 4-Hydroxybenzoate [cytosol]. t_4-Hydroxybenzoate, no gene assigned.
- Co2+ [boundary] <-> Co2+ [cytosol]. t_Co2+, no gene assigned.
- D-Glutamate [boundary] <-> D-Glutamate [cytosol]. t_D-Glutamate, no gene assigned.
- Chorismate [boundary] <-> Chorismate [cytosol]. t_Chorismate, no gene assigned.
- Folate [boundary] <-> Folate [cytosol]. t_Folate, no gene assigned.
- N-Acetyl-D-mannosamine [boundary] <-> N-Acetyl-D-mannosamine [cytosol]. t_N-Acetyl-D-mannosamine, no gene assigned.
- Siroheme [boundary] <-> Siroheme [cytosol]. t_Siroheme, no gene assigned.
- Menaquinone 7 [boundary] <-> Menaquinone 7 [cytosol]. t_Menaquinone 7, no gene assigned.
- NADH [cytosol] + 5 H+ [cytosol] + Menaquinone 7 [cytosol] -> NAD [cytosol] + mql7 [cytosol] + 4 H+ [extracellularC]. NADH dehydrogenase (menaquinone-7 & 4 protons) (EC 1.6.5.3), no gene assigned.
- NADH [cytosol] + 3 H+ [cytosol] + Menaquinone 7 [cytosol] -> NAD [cytosol] + mql7 [cytosol] + 2 H+ [extracellularC]. NADH dehydrogenase (Menaquinone 7 & 2 protons), no gene assigned.
- 2-Demethylmenaquinone 8 [boundary] <-> 2-Demethylmenaquinone 8 [cytosol]. t_2-Demethylmenaquinone 8, no gene assigned.
- NADH [cytosol] + 2-Demethylmenaquinone 8 [cytosol] + H+ [extracellularC] -> NAD [cytosol] + 2-Demethylmenaquinol 8 [cytosol]. NADH dehydrogenase (demethylmenaquinone-8 & 3 protons) (periplasm) (EC 1.6.5.3), no gene assigned.
- NADH [cytosol] + 3.8 H+ [cytosol] + 2-Demethylmenaquinone 8 [cytosol] -> NAD [cytosol] + 2-Demethylmenaquinol 8 [cytosol] + 2.8 H+ [extracellularC]. NADH dehydrogenase (demethylmenaquinone-8 & 2.8 protons) (EC 1.6.5.3), no gene assigned.
- Menaquinone 8 [boundary] <-> Menaquinone 8 [cytosol]. t_Menaquinone 8, no gene assigned.
- NADH [cytosol] + 4 H+ [cytosol] + Menaquinone 8 [cytosol] -> NAD [cytosol] + Menaquinol 8 [cytosol] + 3 H+ [extracellularC]. NADH dehydrogenase (menaquinone-8 & 3 protons) (periplasm) (EC 1.6.5.3), no gene assigned.
- NADH [cytosol] + 3 H+ [cytosol] + Menaquinone 8 [cytosol] -> NAD [cytosol] + Menaquinol 8 [cytosol] + 2 H+ [extracellularC]. NADH dehydrogenase (menaquinone-8 & 2 protons) (EC 1.6.5.3), no gene assigned.
- Ubiquinone-8 [boundary] <-> Ubiquinone-8 [cytosol]. t_Ubiquinone-8, no gene assigned.
- 2-Oxobutyrate [boundary] <-> 2-Oxobutyrate [cytosol]. t_2-Oxobutyrate, no gene assigned.
- 3MOP [boundary] <-> 3MOP [cytosol]. t_3MOP, no gene assigned.
- ABEE [boundary] <-> ABEE [cytosol]. t_ABEE, no gene assigned.
- Neu5Ac [boundary] <-> Neu5Ac [cytosol]. t_Neu5Ac, no gene assigned.
- Glycerol-3-phosphate [boundary] <-> Glycerol-3-phosphate [cytosol]. t_Glycerol-3-phosphate, no gene assigned.
- H+ [boundary] <-> H+ [cytosol]. t_H+, no gene assigned.
- indol [boundary] <-> indol [cytosol]. t_indol, no gene assigned.
- Nicotinamide ribonucleotide [boundary] <-> Nicotinamide ribonucleotide [cytosol]. t_Nicotinamide ribonucleotide, no gene assigned.
- PAN [boundary] <-> PAN [cytosol]. t_PAN, no gene assigned.
- Pyridoxal phosphate [boundary] <-> Pyridoxal phosphate [cytosol]. t_Pyridoxal phosphate, no gene assigned.
- Zn2+ [boundary] <-> Zn2+ [cytosol]. t_Zn2+, no gene assigned.
- 1,2-Diacyl-sn-glycerol dioctadecanoyl [boundary] <-> 1,2-Diacyl-sn-glycerol dioctadecanoyl [cytosol]. t_1,2-Diacyl-sn-glycerol dioctadecanoyl, no gene assigned.
- meso-2,6-Diaminopimelate [boundary] <-> meso-2,6-Diaminopimelate [cytosol]. t_meso-2,6-Diaminopimelate, no gene assigned.
- L-Serine [boundary] <-> L-Serine [cytosol]. t_L-Serine, no gene assigned.
- D-Fructose [boundary] <-> D-Fructose [cytosol]. t_D-Fructose, no gene assigned.
- D-Mannose [boundary] <-> D-Mannose [cytosol]. t_D-Mannose, no gene assigned.
- Arachidonate [boundary] <-> Arachidonate [cytosol]. t_Arachidonate, no gene assigned.
- beta D-Galactose [boundary] <-> beta D-Galactose [cytosol]. t_beta D-Galactose, no gene assigned.
- L-Fucose [boundary] <-> L-Fucose [cytosol]. t_L-Fucose, no gene assigned.
- Arabinan [boundary] <-> Arabinan [cytosol]. t_Arabinan, no gene assigned.
- Starch [boundary] <-> Starch [cytosol]. t_Starch, no gene assigned.
- octanoate [boundary] <-> octanoate [cytosol]. t_octanoate, no gene assigned.
- Linolenate [boundary] <-> Linolenate [cytosol]. t_Linolenate, no gene assigned.
- Amylose [boundary] <-> Amylose [cytosol]. t_Amylose, no gene assigned.
- Linoleate [boundary] <-> Linoleate [cytosol]. t_Linoleate, no gene assigned.
- Melitose [boundary] <-> Melitose [cytosol]. t_Raffinose_Melitose, no gene assigned.
- Isovaleric acid [boundary] <-> Isovaleric acid [cytosol]. t_Isovaleric_acid, no gene assigned.
- H2O2 [boundary] <-> H2O2 [cytosol]. t_H2O2, no gene assigned.
- NO [boundary] <-> NO [cytosol]. t_Nitric_oxide, no gene assigned.
- NADH [cytosol] + 4 H+ [cytosol] + Ubiquinone-8 [cytosol] -> NAD [cytosol] + Ubiquinol-8 [cytosol] + 3 H+ [extracellularC]. NADH dehydrogenase (ubiquinone-8 & 3 protons) (periplasm) (EC 1.6.5.3), no gene assigned.
- QH2 [cytosol] -> Q [cytosol] + 2 H+ [extracellularC]. NADH:ubiquinone oxidoreductase (EC 1.6.5.3, 1.6.99.3), no gene assigned.
- NADH [cytosol] + 5 H+ [cytosol] + Ubiquinone-8 [cytosol] -> NAD [cytosol] + Ubiquinol-8 [cytosol] + 4 H+ [extracellularC]. NADH dehydrogenase (ubiquinone-8 & 4 protons) (EC 1.6.5.3), no gene assigned.
- NADH [cytosol] + 5 H+ [cytosol] + methylmenaquinone 7 [cytosol] -> NAD [cytosol] + methymenaquinol 7 [cytosol] + 4 H+ [extracellularC]. NADH dehydrogenase (methylmenaquinone-7 & 4 protons) (EC 1.6.5.3), no gene assigned.
- NADH [cytosol] + 4.5 H+ [cytosol] + Ubiquinone-8 [cytosol] -> NAD [cytosol] + Ubiquinol-8 [cytosol] + 3.5 H+ [extracellularC]. NADH dehydrogenase (ubiquinone-8 & 3.5 protons) (EC 1.6.5.3), no gene assigned.
- Sulfite [boundary] <-> Sulfite [cytosol]. t_Sulfite, no gene assigned.